A KEGG organism pathway
Organism: Mycoplasmopsis bovis HB0801 (Prokaryotes > Bacteria > Mycoplasmatota > Mycoplasmopsis)
Projected from a reference pathway through KEGG orthologs, so not all of it need apply to this organism.

[Reactions]
* 2-Oxoglutarate => Succinyl-CoA. 2-Oxoglutarate + CoA + NAD+ <=> Succinyl-CoA + CO2 + NADH + H+ (R08549, EC 1.2.1.105). Catalysed by dihydrolipoyl dehydrogenase: pdhD (Mbov_0106).
* 2-Oxoadipate => Glutaryl-CoA. 2-Oxoadipate + CoA + NAD+ <=> Glutaryl-CoA + CO2 + NADH + H+ (R01933, EC 1.2.1.-). Catalysed by dihydrolipoyl dehydrogenase: pdhD.
* Pyruvate => Acetyl-CoA. Pyruvate + CoA + NAD+ <=> Acetyl-CoA + CO2 + NADH + H+ (R00209, EC 1.2.1.104). Catalysed by pyruvate dehydrogenase E1 component subunit alpha: pdhA (Mbov_0102); pyruvate dehydrogenase E1 component subunit beta: pdhB (Mbov_0103); dihydrolipoyl dehydrogenase: pdhD; pyruvate dehydrogenase E2 component (dihydrolipoyllysine-residue acetyltransferase): Mbov_0105.
* 3-Methyl-2-oxobutanoic acid => 2-Methylpropanoyl-CoA. 3-Methyl-2-oxobutanoic acid + CoA + NAD+ <=> 2-Methylpropanoyl-CoA + CO2 + NADH + H+ (R01210, EC 1.2.1.25). Catalysed by dihydrolipoyl dehydrogenase: pdhD.
* (S)-3-Methyl-2-oxopentanoic acid => (S)-2-Methylbutanoyl-CoA. (S)-3-Methyl-2-oxopentanoic acid + CoA + NAD+ <=> (S)-2-Methylbutanoyl-CoA + CO2 + NADH + H+ (R03171, EC 1.2.1.25). Catalysed by dihydrolipoyl dehydrogenase: pdhD.
* 4-Methyl-2-oxopentanoate => 3-Methylbutanoyl-CoA. 4-Methyl-2-oxopentanoate + CoA + NAD+ <=> 3-Methylbutanoyl-CoA + CO2 + NADH + H+ (R01651, EC 1.2.1.25). Catalysed by dihydrolipoyl dehydrogenase: pdhD.

The pathway described above: 2-Oxocarboxylic acid metabolism - Mycoplasmopsis bovis HB0801
KEGG pathway mbi01210
Class: Pathway map

[Modules complete in this genome]
* Pyruvate oxidation, pyruvate => acetyl-CoA (M00307)
